Alanine and Aspartate Metabolism in an organism or community that the file does not name
Subsystem of target_model_Cluster03_t1pks_t3pks_nrps (kaist-sbml/gem), a genome-scale metabolic model of an organism or community that the file does not name. It holds 7 reactions and 25 genes.

1. L-alanine dehydrogenase (ALAD_L), EC 1.4.1.1
   L-Alanine + H2O + NAD+ → Ammonium + NADH + Pyruvate + H+  (cytoplasm)
   Genes: SVEN_RS06890

2. L-alanine transaminase (ALATA_L), EC 2.6.1.2
   L-Alanine + 2-Oxoglutarate ⇌ L-Glutamate + Pyruvate  (cytoplasm)
   Genes: SVEN_RS23155 or SVEN_RS07920 or SVEN_RS21525

3. 3-Aminopropanoate:2-oxoglutarate aminotransferase (APAT2r)
   beta-Alanine + 2-Oxoglutarate ⇌ Malonate semialdehyde + L-Glutamate  (cytoplasm)
   Genes: SVEN_RS27175 or SVEN_RS05725 or SVEN_RS26385 or SVEN_RS31975 or SVEN_RS34995 or SVEN_RS24265 or SVEN_RS01080 or SVEN_RS16710 or SVEN_RS26500 or SVEN_RS30585 or SVEN_RS22390 or SVEN_RS27175 or SVEN_RS05725 or SVEN_RS26385 or SVEN_RS31975 or SVEN_RS33555 or SVEN_RS34995 or SVEN_RS04090 or SVEN_RS16710 or SVEN_RS26500 or SVEN_RS30585 or SVEN_RS22390

4. aspartate transaminase (ASPTA), EC 2.6.1.1
   L-Aspartate + 2-Oxoglutarate ⇌ L-Glutamate + Oxaloacetate  (cytoplasm)
   Genes: SVEN_RS23155 or SVEN_RS07920 or SVEN_RS21525 or SVEN_RS16920

5. alanine racemase (ALAR), EC 5.1.1.1
   L-Alanine ⇌ D-Alanine  (cytoplasm)
   Genes: SVEN_RS21960

6. asparagine synthase (glutamine-hydrolysing) (ASNS1), EC 6.3.5.4
   ATP + L-Aspartate + L-Glutamine + H2O → L-Glutamate + L-Asparagine + H+ + AMP + Diphosphate  (cytoplasm)
   Genes: SVEN_RS03145 or SVEN_RS20365 or SVEN_RS35625

7. L-aspartate oxidase (ASPO1), EC 1.4.3.16, 1.4.3.2
   L-Aspartate + O2 + H2O → Ammonium + Hydrogen peroxide + Oxaloacetate  (cytoplasm)
   Genes: SVEN_RS15990 or SVEN_RS22500 or SVEN_RS23600